One subsystem of Published model iKF1028, a genome-scale metabolic model of an organism that the file does not name: 112 reactions.
The model file names no subsystems; reactions are grouped by the subsystem or pathway that their identifiers have in BiGG, VMH, KEGG or MetaCyc, so a group may be only a fragment of its pathway.

1. D-gluconate transport via proton symport, reversible
   H+ [extra_organism] + D-Gluconic acid [extra_organism] ⇌ H+ [cytosol] + D-Gluconic acid [cytosol]

2. NH3t
   NH4+ [extra_organism] ⇌ NH4+ [cytosol]

3. FORt
   Formate [extra_organism] ⇌ Formate [cytosol]

4. probable AGCS sodium/alanine/glycine symporter
   L-Alanine [extra_organism] + Sodium [extra_organism] ⇌ L-Alanine [cytosol] + Sodium [cytosol]

5. glycerol transport via channel
   Glycerol [cytosol] ⇌ Glycerol [extra_organism]

6. D-glucarate transport via proton symport, reversible
   H+ [extra_organism] + D-Glucarate [extra_organism] ⇌ H+ [cytosol] + D-Glucarate [cytosol]

7. GALCTNt2r
   H+ [extra_organism] + D-Galactonate [extra_organism] ⇌ H+ [cytosol] + D-Galactonate [cytosol]

8. L-tyrosine reversible transport via proton symport
   H+ [extra_organism] + L-Tyrosine [extra_organism] ⇌ H+ [cytosol] + L-Tyrosine [cytosol]

9. glycine reversible transport via proton symport
   Glycine [extra_organism] + H+ [extra_organism] ⇌ Glycine [cytosol] + H+ [cytosol]

10. Ca2+:H+ antiporter
   Calcium [cytosol] + H+ [extra_organism] ⇌ H+ [cytosol] + Calcium [extra_organism]

11. calcium / sodium antiporter
   Calcium [cytosol] + Sodium [extra_organism] ⇌ Sodium [cytosol] + Calcium [extra_organism]

12. Pyroglutamic acid transport via diffusion
   5-Oxoproline [extra_organism] ⇌ 5-Oxoproline [cytosol]

13. citrate/malate transporter
   (S)-Malate [extra_organism] + Citrate [extra_organism] ⇌ (S)-Malate [cytosol] + Citrate [cytosol]

14. citrate transport in/out via proton symport
   H+ [extra_organism] + Citrate [extra_organism] ⇌ H+ [cytosol] + Citrate [cytosol]

15. (R)-3-Hydroxybutanoate transport via H+ symport
   H+ [extra_organism] + (R)-3-Hydroxybutanoate [extra_organism] ⇌ H+ [cytosol] + (R)-3-Hydroxybutanoate [cytosol]

16. cobalt transport in/out via permease (no H+)
   Cobalt [cytosol] ⇌ Cobalt [extra_organism]

17. ACt2r
   Acetate [extra_organism] + H+ [extra_organism] ⇌ Acetate [cytosol] + H+ [cytosol]

18. AKGt2r
   2-Oxoglutarate [extra_organism] + H+ [extra_organism] ⇌ 2-Oxoglutarate [cytosol] + H+ [cytosol]

19. GLUt2r
   L-Glutamate [extra_organism] + H+ [extra_organism] ⇌ L-Glutamate [cytosol] + H+ [cytosol]

20. sodium proton antiporter (H:NA is 1:1)
   Sodium [cytosol] + H+ [extra_organism] ⇌ H+ [cytosol] + Sodium [extra_organism]

21. cis Aconitate transport via diffusion
   cis-Aconitate [extra_organism] ⇌ cis-Aconitate [cytosol]

22. 2-dehydro-3-deoxy-D-gluconate transport via proton symport, reversible
   H+ [extra_organism] + 2-Dehydro-3-deoxy-D-gluconate [extra_organism] ⇌ H+ [cytosol] + 2-Dehydro-3-deoxy-D-gluconate [cytosol]

23. Glycoaldehydye reversible transport
   Glycolaldehyde [extra_organism] ⇌ Glycolaldehyde [cytosol]

24. CO2 transporter via diffusion
   CO2 [extra_organism] ⇌ CO2 [cytosol]

25. Succinamic acid transport via proton
   2 H+ [extra_organism] + Succinamic Acid [extra_organism] ⇌ 2 H+ [cytosol] + Succinamic Acid [cytosol]

26. O2t
   Oxygen [extra_organism] ⇌ Oxygen [cytosol]

27. phosphate reversible transport via symport
   Orthophosphate [extra_organism] + H+ [extra_organism] ⇌ Orthophosphate [cytosol] + H+ [cytosol]

28. L-tryptophan reversible transport via proton symport
   L-Tryptophan [extra_organism] + H+ [extra_organism] ⇌ L-Tryptophan [cytosol] + H+ [cytosol]

29. H2O transport via diffusion
   H2O [extra_organism] ⇌ H2O [cytosol]

30. Quinic acid transport via proton
   H+ [extra_organism] + Quinate [extra_organism] ⇌ H+ [cytosol] + Quinate [cytosol]

31. D-lactate transport via proton symport
   H+ [extra_organism] + (R)-Lactate [extra_organism] ⇌ H+ [cytosol] + (R)-Lactate [cytosol]

32. inositol transport via sodium symport
   myo-Inositol [extra_organism] + Sodium [extra_organism] ⇌ myo-Inositol [cytosol] + Sodium [cytosol]

33. L-LACt2r
   H+ [extra_organism] + L-Lactate [extra_organism] ⇌ H+ [cytosol] + L-Lactate [cytosol]

34. Propionate transport via diffusion
   Propanoate [extra_organism] → Propanoate [cytosol]

35. THMDt2
   H+ [extra_organism] + Thymidine [extra_organism] → H+ [cytosol] + Thymidine [cytosol]

36. THD2
   NADH [cytosol] + NADP+ [cytosol] + 2 H+ [extra_organism] → NAD+ [cytosol] + NADPH [cytosol] + 2 H+ [cytosol]

37. THRabc
   H2O [cytosol] + ATP [cytosol] + L-Threonine [extra_organism] → ADP [cytosol] + Orthophosphate [cytosol] + H+ [cytosol] + L-Threonine [cytosol]

38. L-Serine transport via ABC system
   H2O [cytosol] + ATP [cytosol] + L-Serine [extra_organism] → ADP [cytosol] + Orthophosphate [cytosol] + L-Serine [cytosol] + H+ [cytosol]

39. BDSF release
   cis-2-Dodecenoic acid [cytosol] → cis-2-Dodecenoic acid [extra_organism]

40. GALabc
   H2O [cytosol] + ATP [cytosol] + D-Galactose [extra_organism] → ADP [cytosol] + Orthophosphate [cytosol] + H+ [cytosol] + D-Galactose [cytosol]

41. Potassium ABC transporter
   H2O [cytosol] + ATP [cytosol] + Potassium [extra_organism] → ADP [cytosol] + Orthophosphate [cytosol] + H+ [cytosol] + Potassium [cytosol]

42. ILEabc
   H2O [cytosol] + ATP [cytosol] + L-Isoleucine [extra_organism] → ADP [cytosol] + Orthophosphate [cytosol] + H+ [cytosol] + L-Isoleucine [cytosol]

43. L-methionine transport via ABC system
   H2O [cytosol] + ATP [cytosol] + L-Methionine [extra_organism] → ADP [cytosol] + Orthophosphate [cytosol] + L-Methionine [cytosol] + H+ [cytosol]

44. SUCpts
   Phosphoenolpyruvate [cytosol] + Sucrose [extra_organism] → Pyruvate [cytosol] + Sucrose 6-phosphate [cytosol]

45. probable AGCS sodium/alanine/glycine symporter
   Glycine [extra_organism] + Sodium [extra_organism] → Glycine [cytosol] + Sodium [cytosol]

46. CYTBO3
   Oxygen [cytosol] + 5 H+ [cytosol] + 2 Ubiquinol-8 [cytosol] → 2 H2O [cytosol] + 2 Ubiquinone-8 [cytosol] + 5 H+ [extra_organism]

47. Malate transport via proton symport (2 H)
   2 H+ [extra_organism] + (S)-Malate [extra_organism] → 2 H+ [cytosol] + (S)-Malate [cytosol]

48. cobalt transport out via antiport
   Cobalt [cytosol] + H+ [extra_organism] → H+ [cytosol] + Cobalt [extra_organism]

49. ASPabc
   H2O [cytosol] + ATP [cytosol] + L-Aspartate [extra_organism] → ADP [cytosol] + Orthophosphate [cytosol] + L-Aspartate [cytosol] + H+ [cytosol]

50. ferrichrome transport via ABC system
   H2O [cytosol] + ATP [cytosol] + Ferrichrome [extra_organism] → ADP [cytosol] + Orthophosphate [cytosol] + H+ [cytosol] + Ferrichrome [cytosol]

51. L-lysine transport via ABC system
   H2O [cytosol] + ATP [cytosol] + L-Lysine [extra_organism] → ADP [cytosol] + Orthophosphate [cytosol] + L-Lysine [cytosol] + H+ [cytosol]

52. Lipopolysaccharide transport via ABC
   H2O [cytosol] + ATP [cytosol] + BCJ_acolipa [cytosol] → ADP [cytosol] + Orthophosphate [cytosol] + BCJ_acolipa [extra_organism]

53. 5mta transport irreversible, extracellular
   5'-Methylthioadenosine [cytosol] → 5'-Methylthioadenosine [extra_organism]

54. L-histidine transport via ABC system
   H2O [cytosol] + ATP [cytosol] + L-Histidine [extra_organism] → ADP [cytosol] + Orthophosphate [cytosol] + H+ [cytosol] + L-Histidine [cytosol]

55. HHL release
   N-Hexanoyl-L-homoserine lactone [cytosol] → N-Hexanoyl-L-homoserine lactone [extra_organism]

56. LEUabc
   H2O [cytosol] + ATP [cytosol] + L-Leucine [extra_organism] → ADP [cytosol] + Orthophosphate [cytosol] + H+ [cytosol] + L-Leucine [cytosol]

57. L-asparagine transport via ABC system
   H2O [cytosol] + ATP [cytosol] + L-Asparagine [extra_organism] → ADP [cytosol] + Orthophosphate [cytosol] + H+ [cytosol] + L-Asparagine [cytosol]

58. L-glutamine transport via ABC system
   H2O [cytosol] + ATP [cytosol] + L-Glutamine [extra_organism] → ADP [cytosol] + Orthophosphate [cytosol] + L-Glutamine [cytosol] + H+ [cytosol]

59. taurine transport via ABC system
   H2O [cytosol] + ATP [cytosol] + Taurine [extra_organism] → ADP [cytosol] + Orthophosphate [cytosol] + H+ [cytosol] + Taurine [cytosol]

60. Glucose-6-phosphate transport via phosphate antiport
   2 Orthophosphate [cytosol] + D-Glucose 6-phosphate [extra_organism] → D-Glucose 6-phosphate [cytosol] + 2 Orthophosphate [extra_organism]

61. URIt2r
   H+ [extra_organism] + Uridine [extra_organism] → H+ [cytosol] + Uridine [cytosol]

62. Ferroxamine transport via ABC system
   H2O [cytosol] + ATP [cytosol] + Fe-enterobactin [extra_organism] → ADP [cytosol] + Orthophosphate [cytosol] + H+ [cytosol] + Fe-enterobactin [cytosol]

63. ARGabc
   H2O [cytosol] + ATP [cytosol] + L-Arginine [extra_organism] → ADP [cytosol] + Orthophosphate [cytosol] + L-Arginine [cytosol] + H+ [cytosol]

64. GLCpts
   Phosphoenolpyruvate [cytosol] + D-Glucose [extra_organism] → Pyruvate [cytosol] + D-Glucose 6-phosphate [cytosol]

65. thiamine transport via ABC system
   H2O [cytosol] + ATP [cytosol] + Thiamin [extra_organism] → ADP [cytosol] + Orthophosphate [cytosol] + H+ [cytosol] + Thiamin [cytosol]

66. Copper export via ATPase
   H2O [cytosol] + ATP [cytosol] + Copper [cytosol] → ADP [cytosol] + Orthophosphate [cytosol] + H+ [cytosol] + Copper [extra_organism]

67. SUCCt2_2
   Succinate [extra_organism] + 2 H+ [extra_organism] → Succinate [cytosol] + 2 H+ [cytosol]

68. cytochrome oxidase bd (ubiquinol-8: 2 protons)
   Oxygen [cytosol] + 8 H+ [cytosol] + 4 Ferrocytochrome c [cytosol] → 2 H2O [cytosol] + 4 Ferricytochrome c [cytosol] + 4 H+ [extra_organism]

69. L-carnitine transport via ABC system
   H2O [cytosol] + ATP [cytosol] + L-Carnitine [extra_organism] → ADP [cytosol] + Orthophosphate [cytosol] + H+ [cytosol] + L-Carnitine [cytosol]

70. Nitrate ABC transport
   H2O [cytosol] + ATP [cytosol] + Nitrate [extra_organism] → ADP [cytosol] + Orthophosphate [cytosol] + H+ [cytosol] + Nitrate [cytosol]

71. Nitrate reductase (Ubiquinol-8)
   2 H+ [cytosol] + Nitrate [cytosol] + Ubiquinol-8 [cytosol] → H2O [cytosol] + Nitrite [cytosol] + Ubiquinone-8 [cytosol] + 2 H+ [extra_organism]

72. nitrate transport in via proton symport
   Nitrite [cytosol] + H+ [extra_organism] → H+ [cytosol] + Nitrite [extra_organism]

73. Hydroxy-L-proline transport via ABC
   H2O [cytosol] + ATP [cytosol] + 4-Hydroxy-L-proline [extra_organism] → ADP [cytosol] + Orthophosphate [cytosol] + H+ [cytosol] + 4-Hydroxy-L-proline [cytosol]

74. PROt4
   L-Proline [extra_organism] + Sodium [extra_organism] → L-Proline [cytosol] + Sodium [cytosol]

75. TREpts
   Phosphoenolpyruvate [cytosol] + alpha,alpha-Trehalose [extra_organism] → Pyruvate [cytosol] + alpha,alpha'-Trehalose 6-phosphate [cytosol]

76. SULabc
   H2O [cytosol] + ATP [cytosol] + Sulfate [extra_organism] → ADP [cytosol] + Orthophosphate [cytosol] + Sulfate [cytosol] + H+ [cytosol]

77. ATP synthase (four protons for one ATP)
   ADP [cytosol] + Orthophosphate [cytosol] + 4 H+ [extra_organism] → H2O [cytosol] + ATP [cytosol] + 3 H+ [cytosol]

78. ubiquinol--cytochrome c reductase
   2 Ferricytochrome [cytosol] + Ubiquinol-8 [cytosol] → 2 Ferrocytochrome [cytosol] + Ubiquinone-8 [cytosol] + 2 H+ [extra_organism]

79. HHQ release
   2-heptyl-4-quinolone [cytosol] → 2-heptyl-4-quinolone [extra_organism]

80. CYSabc
   H2O [cytosol] + ATP [cytosol] + L-Cysteine [extra_organism] → ADP [cytosol] + Orthophosphate [cytosol] + H+ [cytosol] + L-Cysteine [cytosol]

81. OHL release
   N-Octanoyl-L-homoserine lactone [cytosol] → N-Octanoyl-L-homoserine lactone [extra_organism]

82. L-aspartate transport in via proton symport
   L-Aspartate [extra_organism] + H+ [extra_organism] → L-Aspartate [cytosol] + H+ [cytosol]

83. NADH6
   NADH [cytosol] + 3 H+ [cytosol] + Ubiquinone-8 [cytosol] → NAD+ [cytosol] + Ubiquinol-8 [cytosol] + 2 H+ [extra_organism]

84. H+/K+-exchanging ATPase
   H2O [cytosol] + ATP [cytosol] + H+ [cytosol] + Potassium [extra_organism] → ADP [cytosol] + Orthophosphate [cytosol] + Potassium [cytosol] + 2 H+ [extra_organism]

85. SPMDabc
   H2O [cytosol] + ATP [cytosol] + Spermidine [extra_organism] → ADP [cytosol] + Orthophosphate [cytosol] + H+ [cytosol] + Spermidine [cytosol]

86. Shikimate transporter via proton
   H+ [extra_organism] + Shikimate [extra_organism] → H+ [cytosol] + Shikimate [cytosol]

87. malonate transport
   Malonate [extra_organism] + Sodium [extra_organism] → Malonate [cytosol] + Sodium [cytosol]

88. phosphate transport via ABC system
   H2O [cytosol] + ATP [cytosol] + Orthophosphate [extra_organism] → ADP [cytosol] + 2 Orthophosphate [cytosol] + H+ [cytosol]

89. putrescine transport via ABC system
   H2O [cytosol] + ATP [cytosol] + Putrescine [extra_organism] → ADP [cytosol] + Orthophosphate [cytosol] + H+ [cytosol] + Putrescine [cytosol]

90. putrescine/ornithine antiporter
   L-Ornithine [cytosol] + Putrescine [extra_organism] ⇌ Putrescine [cytosol] + L-Ornithine [extra_organism]

91. ornithine transport via ABC system
   H2O [cytosol] + ATP [cytosol] + L-Ornithine [extra_organism] → ADP [cytosol] + Orthophosphate [cytosol] + L-Ornithine [cytosol] + H+ [cytosol]

92. peptide transport in via ABC transport
   H2O [cytosol] + ATP [cytosol] + peptide [extra_organism] → ADP [cytosol] + Orthophosphate [cytosol] + H+ [cytosol] + peptide [cytosol]

93. iron (II) transport via ABC system
   H2O [cytosol] + ATP [cytosol] + Iron [extra_organism] → ADP [cytosol] + Orthophosphate [cytosol] + Iron [cytosol] + H+ [cytosol]

94. L-alanine transport via ABC system
   H2O [cytosol] + ATP [cytosol] + L-Alanine [extra_organism] → ADP [cytosol] + Orthophosphate [cytosol] + L-Alanine [cytosol] + H+ [cytosol]

95. GLUabc
   H2O [cytosol] + ATP [cytosol] + L-Glutamate [extra_organism] → ADP [cytosol] + Orthophosphate [cytosol] + L-Glutamate [cytosol] + H+ [cytosol]

96. VALabc
   H2O [cytosol] + ATP [cytosol] + L-Valine [extra_organism] → ADP [cytosol] + Orthophosphate [cytosol] + H+ [cytosol] + L-Valine [cytosol]

97. Chloride transport via proton antiprot (2:1)
   H+ [cytosol] + Cl- [extra_organism] → Cl- [cytosol] + H+ [extra_organism]

98. N-Acetyl-D-glucosamine transport via PTS
   Phosphoenolpyruvate [cytosol] + N-Acetyl-D-glucosamine [extra_organism] → Pyruvate [cytosol] + N-Acetyl-D-glucosamine 6-phosphate [cytosol]

99. SUCCabc
   H2O [cytosol] + ATP [cytosol] + Succinate [extra_organism] → ADP [cytosol] + Orthophosphate [cytosol] + Succinate [cytosol] + H+ [cytosol]

100. L-proline transport via ABC system
   H2O [cytosol] + ATP [cytosol] + L-Proline [extra_organism] → ADP [cytosol] + Orthophosphate [cytosol] + H+ [cytosol] + L-Proline [cytosol]

101. Aspartate transport via proton symport (2 H)
   L-Aspartate [extra_organism] + 2 H+ [extra_organism] → L-Aspartate [cytosol] + 2 H+ [cytosol]

102. PHEt2r
   L-Phenylalanine [extra_organism] + H+ [extra_organism] → L-Phenylalanine [cytosol] + H+ [cytosol]

103. ABUTt2
   H+ [extra_organism] + 4-Aminobutanoate [extra_organism] → H+ [cytosol] + 4-Aminobutanoate [cytosol]

104. L-Hydroxyproline transport via sodium
   4-Hydroxy-L-proline [extra_organism] + Sodium [extra_organism] → 4-Hydroxy-L-proline [cytosol] + Sodium [cytosol]

105. nickel transport in/out via permease (no H+)
   Nickel [cytosol] ⇌ Nickel [extra_organism]

106. nickel transport via ABC system
   H2O [cytosol] + ATP [cytosol] + Nickel [extra_organism] → ADP [cytosol] + Orthophosphate [cytosol] + H+ [cytosol] + Nickel [cytosol]

107. magnesium transport in/out via permease (no H+)
   Magnesium [cytosol] ⇌ Magnesium [extra_organism]

108. magnesium transport via ABC system irreversible
   H2O [cytosol] + ATP [cytosol] + Magnesium [extra_organism] → ADP [cytosol] + Orthophosphate [cytosol] + H+ [cytosol] + Magnesium [cytosol]

109. citrate transport in via Mg complex
   H+ [extra_organism] + Citrate [extra_organism] + Magnesium [extra_organism] → H+ [cytosol] + Citrate [cytosol] + Magnesium [cytosol]

110. fumarate transport in/out via proton symport
   H+ [extra_organism] + Fumarate [extra_organism] → H+ [cytosol] + Fumarate [cytosol]

111. fumarate transport in/out via proton symport (R)
   H+ [cytosol] + Fumarate [cytosol] → H+ [extra_organism] + Fumarate [extra_organism]

112. Fumarate transport via proton symport (2 H)
   2 H+ [extra_organism] + Fumarate [extra_organism] → 2 H+ [cytosol] + Fumarate [cytosol]

Subsystem: Transport